487521.10 (emmamglass/ProbioticsAndWomensHealth): Porphyrin and chlorophyll metabolism
Organism: Mycobacterium intracellulare ATCC 13950
52 reactions and 62 genes.
The model file names no subsystems; reactions are grouped by the subsystem or pathway that their identifiers have in BiGG, VMH, KEGG or MetaCyc, so a group may be only a fragment of its pathway.
Gene identifiers with a prefix, such as mit:OCO_24270, appear to be sequence matches in KEGG and can belong to other species.

- Cobalt-precorrin 8 ⇌ Cobyrinate + H+ in the cytosol. precorrin-8X methylmutase (EC 5.4.1.2, 5.4.99.60), encoded by mit:OCO_24270.
- 2 H2O + 2 ATP + 2 L-Glutamine + Cobyrinate ⇌ Cob(II)yrinate diamide + 2 ADP + 2 Phosphate + 2 L-Glutamate + 2 H+ in the cytosol. Cobyrinate:L-Glutamine Amido-Ligase (Adp-Forming) (EC 6.3.5.11), encoded by mia:OCU_35360.
- Adenosyl cobyrinate diamide + 4 H2O + 4 ATP + 4 L-Glutamine ⇌ Adenosylcobyric acid + 4 ADP + 4 Phosphate + 4 L-Glutamate + 4 H+ in the cytosol. adenosylcobyric acid synthase (glutamine-hydrolysing) (EC 6.3.5.10), encoded by mwo:MWSIV6_1163 or mia:OCU_35540.
- 2 H2O + 2 ATP + 2 L-Glutamine + Hydrogenobyrinate ⇌ Hydrogenobyrinate diamide + 2 ADP + 2 Phosphate + 2 L-Glutamate + 2 H+ in the cytosol. rxn06887 (EC 6.3.5.9), encoded by mia:OCU_35360.
- H2O + ATP + Co2+ + Hydrogenobyrinate diamide ⇌ ADP + Phosphate + 5 H+ + Cob(II)yrinate diamide in the cytosol. Hydrogenobyrinic-Acid-A,C-Diamide:Cobalt Cobalt-Ligase (Adp-Forming) (EC 6.6.1.2), encoded by mia:OCU_24210.
- FMNH2 + 2 Cob(II)yrinate diamide ⇌ FMN + 2 H+ + 2 Cob(I)yrinate diamide in the cytosol. cob(II)yrinic acid-a,c-diamide:FMN oxidoreductase (EC 1.16.8.1), encoded by rlu:RLEG12_20940.
- Cob(I)yrinate diamide + ATP ⇌ Adenosyl cobyrinate diamide + Triphosphate in the cytosol. ATP:cob(I)yrinic acid-a,c-diamide Cobeta-adenosyltransferase (EC 2.5.1.17), encoded by mia:OCU_16130 or mit:OCO_35320.
- Cobinamide + ATP ⇌ Adenosyl cobinamide + Triphosphate in the cytosol. ATP:cobinamide Cobeta-adenosyltransferase (EC 2.5.1.17), encoded by mia:OCU_16130 or mit:OCO_35320.
- Cbl + ATP ⇌ Calomide + Triphosphate in the cytosol. Atp:Cob(I)Alamin Co-Beta-Adenosyltransferase (EC 2.5.1.17), encoded by mia:OCU_16130 or mit:OCO_35320.
- Adenosylcobinamide-GDP + alpha-Ribazole ⇌ Calomide + H+ + GMP in the cytosol. Cobs (EC 2.7.8.26), encoded by mia:OCU_22510.
- 1-Aminopropan-2-ol + Adenosylcobyric acid ⇌ H2O + Adenosyl cobinamide in the cytosol. adenosylcobinamide amidohydrolase (EC 3.5.1.90), encoded by mmm:W7S_10285.
- ATP + 1-Aminopropan-2-ol + Adenosylcobyric acid ⇌ ADP + Phosphate + H+ + Adenosyl cobinamide in the cytosol. adenosylcobyric acid:(R)-1-aminopropan-2-ol ligase (ADP-forming) (EC 6.3.1.10), encoded by mit:OCO_21900.
- GTP + Adenosyl cobinamide ⇌ GDP + H+ + Adenosyl cobinamide phosphate in the cytosol. rxn04413 (EC 2.7.1.156), encoded by mia:OCU_22530.
- (R)-1-Aminopropan-2-yl phosphate + ATP + Adenosylcobyric acid ⇌ Adenosyl cobinamide phosphate + ADP + Phosphate + H+ in the cytosol. Adenosylcobinamide-Phosphate Synthase (EC 6.3.1.10), encoded by mit:OCO_21900.
- GTP + Adenosyl cobinamide phosphate ⇌ Adenosylcobinamide-GDP + PPi in the cytosol. Adenosyl cobinamide phosphate guanyltransferase (EC 2.7.7.62), encoded by mia:OCU_22530.
- Adenosyl cobinamide + ATP ⇌ Adenosyl cobinamide phosphate + ADP + H+ in the cytosol. Adenosyl cobinamide kinase (EC 2.7.1.156), encoded by mia:OCU_22530.
- Divinylprotochlorophyllide + NADPH + H+ ⇌ Protochlorophyllide + NADP in the cytosol. chlorophyllide-a:NADP+ oxidoreductase (EC 1.3.1.75), encoded by cpb:Cphamn1_1379 or roh:FIU89_16900.
- Chlorophyllide + NADP ⇌ Protochlorophyllide + NADPH + H+ in the cytosol. Chlorophyllide-a:NADP+ 7,8-oxidoreductase (EC 1.3.1.33), encoded by cgc:Cyagr_2400 or cyi:CBM981_2422 or sync:CB0101_07640.
- Chlorophyllide + NADP ⇌ Divinyl chlorophyllide a + NADPH + H+ in the cytosol. 4VCR (EC 1.3.1.75), encoded by cpb:Cphamn1_1379 or roh:FIU89_16900.
- NADPH + H+ + Divinylprotochlorophyllide ⇌ NADP + Divinyl chlorophyllide a in the cytosol. RXN-5285 (EC 1.3.1.33), encoded by cgc:Cyagr_2400 or cyi:CBM981_2422 or sync:CB0101_07640.
- Dimethylbenzimidazole + Nicotinate ribonucleotide ⇌ Niacin + H+ + alpha-Ribazole 5'-phosphate in the cytosol. CobT (EC 2.4.2.21), encoded by bpsa:BBU_1201 or bsol:FSW04_05100 or mia:OCU_22520.
- alpha-Ribazole 5'-phosphate + H2O → alpha-Ribazole + Phosphate in the cytosol. alpha-ribazole 5-phosphate phosphatase (EC 3.1.3.73), encoded by mid:MIP_07095 or mit:OCO_46890 or mit:OCO_21970.
- O2 + 4 H+ + 4 Fe2+ ⇌ 4 fe3 + 2 H2O in the cytosol. Ferroxidase, Iron Ii:Oxygen Oxidoreductase (EC 1.16.3.1), encoded by mia:OCU_07420 or dgi:Desgi_3717 or mit:OCO_26630.
- Cobalt-precorrin 3 + S-Adenosyl-L-methionine ⇌ Cobalt-precorrin 4 + S-Adenosyl-homocysteine + H+ in the cytosol. precorrin-3B C17-methyltransferase (EC 2.1.1.131), encoded by mia:OCU_24130.
- Precorrin 4 + S-Adenosyl-L-methionine ⇌ Precorrin 5 + S-Adenosyl-homocysteine + H+ in the cytosol. S-adenosyl-L-methionine:precorrin-4 C11 methyltransferase (EC 2.1.1.133), encoded by mia:OCU_24090.
- Cobalt-precorrin 4 + S-Adenosyl-L-methionine ⇌ Cobalt-precorrin 5 + S-Adenosyl-homocysteine in the cytosol. Precorrin-4 C11-Methyltransferase (EC 2.1.1.133), encoded by mia:OCU_24090.
- UroporphyrinogenIII + 2 S-Adenosyl-L-methionine ⇌ 2 S-Adenosyl-homocysteine + H+ + Precorrin 2 in the cytosol. Uroporphyrinogen Methyltransferase (EC 2.1.1.107), encoded by mit:OCO_35300 or xce:Xcel_1626 or mia:OCU_45030 or toy:FO059_10500.
- Precorrin 3B + S-Adenosyl-L-methionine ⇌ Precorrin 4 + S-Adenosyl-homocysteine + 2 H+ in the cytosol. S-Adenosyl-L-methionine:precorrin-3B C17-methyltransferase (EC 2.1.1.131), encoded by mia:OCU_24130.
- S-Adenosyl-L-methionine + Precorrin 2 ⇌ Precorrin 3A + S-Adenosyl-homocysteine + H+ in the cytosol. S-Adenosyl-L-methionine:precorrin-4 C20-methyltransferase (EC 2.1.1.130), encoded by mia:OCU_24130.
- Cobalt-precorrin 2 + S-Adenosyl-L-methionine ⇌ Cobalt-factor III + S-Adenosyl-homocysteine + H+ in the cytosol. S-adenosyl-L-methionine:cobalt-factor-II C20-methyltransferase (EC 2.1.1.151), encoded by mia:OCU_24130.
- H2O + S-Adenosyl-L-methionine + Precorrin 5 ⇌ Precorrin 6A + S-Adenosyl-homocysteine + Acetate + 2 H+ in the cytosol. Precorrin 5 <=> Precorrin 6X (EC 2.1.1.152), encoded by mbry:B1812_16085 or mia:OCU_09370.
- Precorrin 6B + 2 S-Adenosyl-L-methionine ⇌ Precorrin 8 + CO2 + 2 S-Adenosyl-homocysteine + 2 H+ in the cytosol. S-Adenosyl-L-Methionine:1-Precorrin-6Y C5,15-Methyltransferase (C-12-Decarboxylating) (EC 2.1.1.132), encoded by tai:Taci_0051 or afo:Afer_0808 or mia:OCU_24080.
- Cobalt-precorrin 5B + S-Adenosyl-L-methionine ⇌ Cobalt-precorrin 6 + S-Adenosyl-homocysteine + H+ in the cytosol. S-Adenosyl-L-Methionine:Cobalt-Precorrin-5B (C1)-Methyltransferase (EC 2.1.1.195), encoded by pth:PTH_0951.
- NADPH + 2 H+ + Cobalt-precorrin 6 ⇌ Cobalt-precorrin 6B + NADP in the cytosol. precorrin-6A reductase (EC 1.3.1.54), encoded by mia:OCU_24100.
- Precorrin 8 + 3 H+ ⇌ Hydrogenobyrinate in the cytosol. Precorrin 8X 11,12-methylmutase (EC 5.4.1.2, 5.4.99.61), encoded by mit:OCO_24270.
- NADP + Precorrin 6B ⇌ Precorrin 6A + NADPH + H+ in the cytosol. precorrin-6Y:NADP+ oxidoreductase (EC 1.3.1.54), encoded by mia:OCU_24100.
- NADH + O2 + 2 H+ + Precorrin 3A ⇌ H2O + NAD + Precorrin 3B in the cytosol. precorrin-3A,NADH:oxygen oxidoreductase (20-hydroxylating) (EC 1.14.13.83), encoded by mia:OCU_24150.
- Precorrin 2 + NAD ⇌ Sirohydrochlorin + NADH + 2 H+ in the cytosol. S-Adenosyl-L-methionine:uroporphyrin-III C-methyltransferase (EC 1.3.1.76), encoded by mit:OCO_35300 or xce:Xcel_1626 or toy:FO059_10500.
- Fe2+ + Sirohydrochlorin ⇌ Siroheme + 2 H+ in the cytosol. Sirohydrochlorin Ferrochelatase (EC 4.99.1.4), encoded by mit:OCO_35300 or xce:Xcel_1626 or toy:FO059_10500.
- Co2+ + Sirohydrochlorin ⇌ 2 H+ + Cobalt-precorrin 2 in the cytosol. Anaerobic Cobalt Chelatase (EC 4.99.1.3), encoded by kal:KALB_1452 or strf:ASR50_09020.
- L-Glutamate1-semialdehyde ⇌ 5-Aminolevulinate in the cytosol. (S)-4-Amino-5-oxopentanoate 4,5-aminomutase (EC 5.4.3.8), encoded by ami:Amir_3134 or mshg:MSG_04342 or kal:KALB_8419 or mia:OCU_44840.
- 2 5-Aminolevulinate → Porphobilinogen + 2 H2O + H+ in the cytosol. 5-Aminolevulinate hydro-lyase(adding 5-aminolevulinate and (EC 4.2.1.24), encoded by mia:OCU_45020.
- H2O + 4 Porphobilinogen → 4 NH3 + Hydroxymethylbilane in the cytosol. (4-[2-carboxyethyl]-3-[carboxymethyl]pyrrol-2-yl)methyltransferase (hydrolysing) (EC 2.5.1.61, 4.3.1.8), encoded by mia:OCU_45040.
- Hydroxymethylbilane ⇌ H2O + UroporphyrinogenIII in the cytosol. Hydroxymethylbilane hydro-lyase(cyclizing) (EC 4.2.1.75), encoded by mia:OCU_45030 or mia:OCU_48040 or ial:IALB_0540.
- 4 H+ + UroporphyrinogenIII → 4 CO2 + CoproporphyrinogenIII in the cytosol. Uroporphyrinogen Iii Decarboxylase (EC 4.1.1.37), encoded by mia:OCU_34060.
- CoproporphyrinogenIII + 2 S-Adenosyl-L-methionine ⇌ ProtoporphyrinogenIX + 2 CO2 + 2 L-Methionine + 2 5'-Deoxyadenosine in the cytosol. Coproporphyrinogen-Iii:S-Adenosyl-L-Methionine Oxidoreductase(Decarboxylating) (EC 1.3.98.3, 1.3.99.22), encoded by tro:trd_1436.
- 3 O2 + 2 ProtoporphyrinogenIX ⇌ 6 H2O + 2 Protoporphyrin in the cytosol. Protoporphyrinogen Oxidase (Ppox) (EC 1.3.3.4), encoded by mia:OCU_34050.
- Mg + Protoporphyrin + H2O + ATP ⇌ Mg-protoporphyrin IX + ADP + Phosphate + 3 H+ in the cytosol. Magnesium-protoporphyrin IX chelatase (EC 6.6.1.1), encoded by mka:MK0192 or mit:OCO_09520 or mtuh:I917_06755 or rcp:RCAP_rcc00677 or mia:OCU_35380.
- Protoporphyrin + Fe2+ ⇌ Heme + 2 H+ in the cytosol. FCLT (EC 4.99.1.1), encoded by mia:OCU_31340 or pra:PALO_09020.
- Heme + H2O + Farnesyldiphosphate ⇌ hemeO + PPi + H+ in the cytosol. Heme O Biosynthesis (EC 2.5.1.-), encoded by mchi:AN480_16705.
- 2 Bilirubin + O2 → 2 Biliverdin + 2 H2O in the cytosol. Bilirubin:oxygen oxidoreductase (EC 1.3.3.5), encoded by pue:FV140_01735.
- UroporphyrinogenI + 4 H+ → CoproporphyrinogenI + 4 CO2 in the cytosol. RXN-10642 (EC 4.1.1.37), encoded by mia:OCU_34060.

Genes: mia:OCU_24090, mit:OCO_35300, xce:Xcel_1626, toy:FO059_10500, mia:OCU_45030, tro:trd_1436, mit:OCO_24270, mia:OCU_48040, ial:IALB_0540, mka:MK0192, mit:OCO_09520, mtuh:I917_06755, rcp:RCAP_rcc00677, mia:OCU_35380, mid:MIP_07095, mit:OCO_46890, mit:OCO_21970, cpb:Cphamn1_1379, roh:FIU89_16900, bpsa:BBU_1201, bsol:FSW04_05100, mia:OCU_22520, mia:OCU_07420, dgi:Desgi_3717, mit:OCO_26630, mia:OCU_24130, kal:KALB_1452, strf:ASR50_09020, cgc:Cyagr_2400, cyi:CBM981_2422, sync:CB0101_07640, mwo:MWSIV6_1163, mia:OCU_35540, mia:OCU_22510, mia:OCU_16130, mit:OCO_35320, mbry:B1812_16085, mia:OCU_09370, mia:OCU_35360, mia:OCU_24150, ami:Amir_3134, mshg:MSG_04342, kal:KALB_8419, mia:OCU_44840, tai:Taci_0051, afo:Afer_0808, mia:OCU_24080, mchi:AN480_16705, mia:OCU_45020, mia:OCU_31340, pra:PALO_09020, pue:FV140_01735, mia:OCU_34050, mia:OCU_45040, mia:OCU_34060, mia:OCU_24210, pth:PTH_0951, rlu:RLEG12_20940, mmm:W7S_10285, mit:OCO_21900, mia:OCU_24100, mia:OCU_22530